One subsystem of ecModel (SysBioChalmers/EnzymeConstrained_humanModels), a genome-scale metabolic model of Homo sapiens: 3590 reactions and 330 genes (part 9 of 15).

1956. (No4)
   pmet_HMR_7796 [cytosol] + 7.0146e-10 prot_Q8N1F7 [extracellular] -> UTP [nucleus]
   Genes: NUP93

1957. (No5)
   pmet_HMR_7796 [cytosol] + 7.0146e-10 prot_Q99567 [extracellular] -> UTP [nucleus]
   Genes: NUP88

1958. (No6)
   pmet_HMR_7796 [cytosol] + 7.0146e-10 prot_O75694 [extracellular] -> UTP [nucleus]
   Genes: NUP155

1959. (No7)
   pmet_HMR_7796 [cytosol] + 7.0146e-10 prot_P49790 [extracellular] -> UTP [nucleus]
   Genes: NUP153

1960. (No8)
   pmet_HMR_7796 [cytosol] + 7.0146e-10 prot_P35658 [extracellular] -> UTP [nucleus]
   Genes: NUP214

1961. (No9)
   pmet_HMR_7796 [cytosol] + 7.0146e-10 prot_Q8TEM1 [extracellular] -> UTP [nucleus]
   Genes: NUP210

1962. (No10)
   pmet_HMR_7796 [cytosol] + 7.0146e-10 prot_O15504 [extracellular] -> UTP [nucleus]
   Genes: NUP42

1963. (No11)
   pmet_HMR_7796 [cytosol] + 7.0146e-10 prot_Q7Z3B4 [extracellular] -> UTP [nucleus]
   Genes: NUP54

1964. (No12)
   pmet_HMR_7796 [cytosol] + 7.0146e-10 prot_Q9BVL2 [extracellular] -> UTP [nucleus]
   Genes: NUP58

1965. (No13)
   pmet_HMR_7796 [cytosol] + 1.4245e-05 prot_P49792 [extracellular] -> UTP [nucleus]
   Genes: RANBP2

1966. (No14)
   pmet_HMR_7796 [cytosol] + 7.0146e-10 prot_Q92621 [extracellular] -> UTP [nucleus]
   Genes: NUP205

1967. (No15)
   pmet_HMR_7796 [cytosol] + 7.0146e-10 prot_Q8NFH5 [extracellular] -> UTP [nucleus]
   Genes: NUP35

1968. (No16)
   pmet_HMR_7796 [cytosol] + 7.0146e-10 prot_Q9H1M0 [extracellular] -> UTP [nucleus]
   Genes: NUP62CL

1969. (No17)
   pmet_HMR_7796 [cytosol] + 7.0146e-10 prot_P37198 [extracellular] -> UTP [nucleus]
   Genes: NUP62

1970. HMR_4954
   choline [cytosol] -> choline [extracellular]
   Genes: SLC44A1 or SLC44A2 or SLC44A5 or SLC44A3 or SLC22A5

1971. (reversible)
   choline [extracellular] -> choline [cytosol]
   Genes: SLC44A1 or SLC44A2 or SLC44A5 or SLC44A3 or SLC22A5

1972. HMR_8657
   choline [cytosol] -> choline [mitochondria]

1973. (reversible)
   choline [mitochondria] -> choline [cytosol]

1974. HMR_4980
   thymine [cytosol] -> thymine [extracellular]
   Genes: SLC29A2

1975. (reversible)
   thymine [extracellular] -> thymine [cytosol]
   Genes: SLC29A2

1976. HMR_4979
   thymine [cytosol] -> thymine [mitochondria]

1977. HMR_4985
   guanine [cytosol] -> guanine [extracellular]
   Genes: SLC29A2

1978. (reversible)
   guanine [extracellular] -> guanine [cytosol]
   Genes: SLC29A2

1979. HMR_4992
   creatine [cytosol] -> creatine [extracellular]
   Genes: SLC6A8

1980. HMR_8429
   creatine [extracellular] + 2 Na+ [extracellular] -> creatine [cytosol] + 2 Na+ [cytosol]
   Genes: SLC6A8

1981. (reversible)
   creatine [extracellular] -> creatine [cytosol]
   Genes: SLC6A8

1982. HMR_4994
   spermidine [cytosol] -> spermidine [extracellular]
   Genes: SLC22A1

1983. (reversible)
   spermidine [extracellular] -> spermidine [cytosol]
   Genes: SLC22A1

1984. HMR_4999
   histamine [cytosol] -> histamine [extracellular]
   Genes: SLC22A1

1985. (reversible)
   histamine [extracellular] -> histamine [cytosol]
   Genes: SLC22A1

1986. HMR_7633
   2 ATP [cytosol] + 2 H2O [cytosol] + 3 histamine [cytosol] -> 2 ADP [cytosol] + 3 histamine [extracellular] + 2 Pi [cytosol]
   Genes: SLC18A2

1987. Histamine Secretion via Secretory Vesicle (ATP Driven), EC 2.7.1.1
   ATP [cytosol] + H2O [cytosol] + histamine [cytosol] -> ADP [cytosol] + H+ [cytosol] + histamine [extracellular] + Pi [cytosol]
   Genes: SLC18A2

1988. HMR_5000
   ethanol [cytosol] -> ethanol [extracellular]

1989. (reversible)
   ethanol [extracellular] -> ethanol [cytosol]

1990. HMR_8756
   ethanol [cytosol] -> ethanol [peroxisome]

1991. (reversible)
   ethanol [peroxisome] -> ethanol [cytosol]

1992. HMR_5003
   cytidine [cytosol] -> cytidine [extracellular]
   Genes: SLC29A1 or SLC29A2

1993. (reversible)
   cytidine [extracellular] -> cytidine [cytosol]
   Genes: SLC29A1 or SLC29A2

1994. HMR_7722
   cytidine [cytosol] -> cytidine [lysosome]
   Genes: SLC29A3

1995. (reversible)
   cytidine [lysosome] -> cytidine [cytosol]
   Genes: SLC29A3

1996. HMR_5008
   deoxyuridine [cytosol] -> deoxyuridine [extracellular]
   Genes: SLC29A1 or SLC29A2

1997. (reversible)
   deoxyuridine [extracellular] -> deoxyuridine [cytosol]
   Genes: SLC29A1 or SLC29A2

1998. HMR_5010
   pyridoxamine [cytosol] -> pyridoxamine [extracellular]

1999. (reversible)
   pyridoxamine [extracellular] -> pyridoxamine [cytosol]

2000. HMR_5013
   spermine [cytosol] -> spermine [extracellular]
   Genes: SLC22A1

2001. (reversible)
   spermine [extracellular] -> spermine [cytosol]
   Genes: SLC22A1

2002. HMR_6928
   spermine [cytosol] -> spermine [peroxisome]

2003. (reversible)
   spermine [peroxisome] -> spermine [cytosol]

2004. HMR_5029
   glucose [cytosol] -> glucose [extracellular]
   Genes: SLC2A3 or SLC2A1 or SLC2A11 or SLC2A8 or SLC2A5 or SLC2A12 or SLC2A6

2005. (reversible)
   glucose [extracellular] -> glucose [cytosol]
   Genes: SLC2A3 or SLC2A1 or SLC2A11 or SLC2A8 or SLC2A5 or SLC2A12 or SLC2A6

2006. HMR_7675
   glucose [cytosol] -> glucose [Golgi apparatus]
   Genes: SLC2A1

2007. (reversible)
   glucose [Golgi apparatus] -> glucose [cytosol]
   Genes: SLC2A1

2008. HMR_5027
   glucose [cytosol] -> glucose [endoplasmic reticulum]
   Genes: SLC2A1

2009. (reversible)
   glucose [endoplasmic reticulum] -> glucose [cytosol]
   Genes: SLC2A1

2010. HMR_5032
   adenosine [cytosol] -> adenosine [extracellular]
   Genes: SLC29A1 or SLC29A4 or SLC29A2

2011. Adenosine Transport Cnt3
   adenosine [extracellular] + H+ [extracellular] -> adenosine [cytosol] + H+ [cytosol]
   Genes: SLC29A4

2012. HMR_5031
   adenosine [cytosol] -> adenosine [mitochondria]
   Genes: SLC29A1

2013. (reversible)
   adenosine [mitochondria] -> adenosine [cytosol]
   Genes: SLC29A1

2014. HMR_7714
   adenosine [cytosol] -> adenosine [lysosome]
   Genes: SLC29A3

2015. (reversible)
   adenosine [lysosome] -> adenosine [cytosol]
   Genes: SLC29A3

2016. Adenosine Transport Cnt3 (reversible)
   adenosine [cytosol] + H+ [cytosol] -> adenosine [extracellular] + H+ [extracellular]
   Genes: SLC29A4

2017. (reversible)
   adenosine [extracellular] -> adenosine [cytosol]
   Genes: SLC29A1 or SLC29A4 or SLC29A2

2018. (No1)
   adenosine [cytosol] + inosine [extracellular] + 6.6138e-11 prot_P49327 [extracellular] -> adenosine [extracellular] + inosine [cytosol]
   Genes: FASN

2019. (reversible) (No1)
   adenosine [extracellular] + inosine [cytosol] + 6.6138e-11 prot_P49327 [extracellular] -> adenosine [cytosol] + inosine [extracellular]
   Genes: FASN

2020. (reversible)
   inosine [extracellular] -> inosine [cytosol]
   Genes: SLC29A1 or SLC29A2

2021. HMR_5042
   inosine [cytosol] -> inosine [extracellular]
   Genes: SLC29A1 or SLC29A2

2022. HMR_5034
   thymidine [cytosol] -> thymidine [extracellular]
   Genes: SLC29A1 or SLC29A2

2023. (reversible)
   thymidine [extracellular] -> thymidine [cytosol]
   Genes: SLC29A1 or SLC29A2

2024. HMR_5033
   thymidine [cytosol] -> thymidine [mitochondria]
   Genes: SLC29A1

2025. (reversible)
   thymidine [mitochondria] -> thymidine [cytosol]
   Genes: SLC29A1

2026. HMR_7726
   thymidine [cytosol] -> thymidine [lysosome]
   Genes: SLC29A3

2027. (reversible)
   thymidine [lysosome] -> thymidine [cytosol]
   Genes: SLC29A3

2028. HMR_5035
   uridine [cytosol] -> uridine [extracellular]
   Genes: SLC29A1 or SLC29A2

2029. (reversible)
   uridine [extracellular] -> uridine [cytosol]
   Genes: SLC29A1 or SLC29A2

2030. HMR_7719
   uridine [cytosol] -> uridine [mitochondria]
   Genes: SLC29A1

2031. (reversible)
   uridine [mitochondria] -> uridine [cytosol]
   Genes: SLC29A1

2032. HMR_7718
   uridine [cytosol] -> uridine [lysosome]
   Genes: SLC29A3

2033. (reversible)
   uridine [lysosome] -> uridine [cytosol]
   Genes: SLC29A3

2034. HMR_5206
   apoA1 [cytosol] -> apoA1 [extracellular]

2035. HMR_5204
   apoA1 [extracellular] -> apoA1 [lysosome]

2036. (reversible)
   apoA1 [extracellular] -> apoA1 [cytosol]

2037. HMR_5296
   methanol [cytosol] -> methanol [extracellular]

2038. (reversible)
   methanol [extracellular] -> methanol [cytosol]

2039. HMR_8753
   methanol [cytosol] -> methanol [lysosome]

2040. (reversible)
   methanol [lysosome] -> methanol [cytosol]

2041. HMR_5987
   Fe2+ [extracellular] + H+ [extracellular] -> Fe2+ [cytosol] + H+ [cytosol]
   Genes: SLC11A2 or SLC40A1

2042. HMR_9197
   Fe2+ [cytosol] -> Fe2+ [extracellular]
   Genes: SLC40A1

2043. HMR_5420
   Fe2+ [cytosol] -> Fe2+ [mitochondria]
   Genes: SLC25A37 or SLC25A28

2044. HMR_5989
   H+ [extracellular] + zinc [extracellular] -> H+ [cytosol] + zinc [cytosol]
   Genes: SLC7A6 or SLC39A14 or SLC11A2 or SLC39A8 or SLC39A6 or SLC39A3 or SLC39A1 or SLC39A4 or SLC39A10

2045. HMR_6370
   zinc [cytosol] -> zinc [extracellular]
   Genes: SLC30A1

2046. HMR_6059
   H+ [extracellular] + thiamin [extracellular] -> H+ [cytosol] + thiamin [cytosol]
   Genes: SLC19A2

2047. Thiamine Transport in via Proton Antiport (reversible)
   H+ [extracellular] + thiamin [cytosol] -> H+ [cytosol] + thiamin [extracellular]
   Genes: SLC19A2

2048. Thiamine Transport in via Proton Antiport
   H+ [cytosol] + thiamin [extracellular] -> H+ [extracellular] + thiamin [cytosol]
   Genes: SLC19A2

2049. HMR_6241
   noradrenaline [cytosol] -> noradrenaline [extracellular]
   Genes: SLC29A4

2050. HMR_6242
   2 Na+ [extracellular] + noradrenaline [extracellular] -> 2 Na+ [cytosol] + noradrenaline [cytosol]
   Genes: SLC6A3

2051. HMR_7637
   2 ATP [cytosol] + 2 H2O [cytosol] + 3 noradrenaline [cytosol] -> 2 ADP [cytosol] + 3 noradrenaline [extracellular] + 2 Pi [cytosol]
   Genes: SLC18A2

2052. HMR 9615
   Na+ [extracellular] + noradrenaline [extracellular] -> Na+ [cytosol] + noradrenaline [cytosol]
   Genes: SLC6A3

2053. Secretion of Noradrenaline  via Secretory Vesicle (ATP Driven), EC 2.7.7.18
   ATP [cytosol] + H2O [cytosol] + noradrenaline [cytosol] -> ADP [cytosol] + H+ [cytosol] + noradrenaline [extracellular] + Pi [cytosol]
   Genes: SLC18A2

2054. (reversible)
   noradrenaline [extracellular] -> noradrenaline [cytosol]
   Genes: SLC29A4

2055. HMR_6243
   serotonin [cytosol] -> serotonin [extracellular]
   Genes: SLC29A4

2056. Serotonin Transport by Ent4
   H+ [extracellular] + serotonin [extracellular] -> H+ [cytosol] + serotonin [cytosol]
   Genes: SLC29A4

2057. Serotonin Transport by Ent4 (reversible)
   H+ [cytosol] + serotonin [cytosol] -> H+ [extracellular] + serotonin [extracellular]
   Genes: SLC29A4

2058. (reversible)
   serotonin [extracellular] -> serotonin [cytosol]
   Genes: SLC29A4

2059. HMR_6245
   acetylcholine [cytosol] -> acetylcholine [extracellular]
   Genes: SLC22A1

2060. (reversible)
   acetylcholine [extracellular] -> acetylcholine [cytosol]
   Genes: SLC22A1

2061. HMR_6257
   reverse triiodthyronine [cytosol] -> reverse triiodthyronine [extracellular]
   Genes: SLCO4A1

2062. (reversible)
   reverse triiodthyronine [extracellular] -> reverse triiodthyronine [cytosol]
   Genes: SLCO4A1

2063. HMR_6268
   prostaglandin E1 [extracellular] -> prostaglandin E1 [cytosol]
   Genes: SLCO3A1

2064. HMR_8934
   ATP [cytosol] + H2O [cytosol] + prostaglandin E1 [cytosol] -> ADP [cytosol] + Pi [cytosol] + prostaglandin E1 [extracellular]
   Genes: ABCC4

2065. Prostaglandine E1 Transport (ATP-Dependent), EC 2.8.2.2
   ATP [cytosol] + H2O [cytosol] + prostaglandin E1 [cytosol] -> ADP [cytosol] + H+ [cytosol] + Pi [cytosol] + prostaglandin E1 [extracellular]
   Genes: ABCC4

2066. HMR_6366
   deoxyguanosine [cytosol] -> deoxyguanosine [extracellular]
   Genes: SLC29A1 or SLC29A2

2067. (reversible)
   deoxyguanosine [extracellular] -> deoxyguanosine [cytosol]
   Genes: SLC29A1 or SLC29A2

2068. HMR_4997
   deoxyguanosine [cytosol] -> deoxyguanosine [mitochondria]
   Genes: SLC29A1 or SLC29A2

2069. HMR_6367
   deoxyadenosine [cytosol] -> deoxyadenosine [extracellular]
   Genes: SLC29A1 or SLC29A2

2070. (reversible)
   deoxyadenosine [extracellular] -> deoxyadenosine [cytosol]
   Genes: SLC29A1 or SLC29A2

2071. HMR_6368
   deoxycytidine [cytosol] -> deoxycytidine [extracellular]
   Genes: SLC29A1 or SLC29A2

2072. (reversible)
   deoxycytidine [extracellular] -> deoxycytidine [cytosol]
   Genes: SLC29A1 or SLC29A2

2073. HMR_8475
   deoxycytidine [cytosol] -> deoxycytidine [mitochondria]
   Genes: SLC29A1 or SLC29A2

2074. (reversible)
   deoxycytidine [mitochondria] -> deoxycytidine [cytosol]
   Genes: SLC29A1 or SLC29A2

2075. HMR 8476
   deoxycytidine [cytosol] -> deoxycytidine [nucleus]
   Genes: SLC29A1 or SLC29A2

2076. (reversible)
   deoxycytidine [nucleus] -> deoxycytidine [cytosol]
   Genes: SLC29A1 or SLC29A2

2077. HMR_6392
   ATP [cytosol] + H2O [cytosol] + sulfotaurolithocholate [cytosol] -> ADP [cytosol] + Pi [cytosol] + sulfotaurolithocholate [extracellular]
   Genes: ABCC1

2078. HMR 9621
   Na+ [extracellular] + sulfotaurolithocholate [extracellular] -> Na+ [cytosol] + sulfotaurolithocholate [cytosol]
   Genes: SLC10A6

2079. ATP-Binding Cassette (ABC) Tcdb:3.A.1.208.8
   ATP [cytosol] + H2O [cytosol] + sulfotaurolithocholate [cytosol] -> ADP [cytosol] + H+ [cytosol] + Pi [cytosol] + sulfotaurolithocholate [extracellular]
   Genes: ABCC1

2080. HMR_6424
   alpha-tocotrienol [cytosol] -> alpha-tocotrienol [extracellular]

2081. (reversible)
   alpha-tocotrienol [extracellular] -> alpha-tocotrienol [cytosol]

2082. HMR_6425
   alpha-tocotrienol [cytosol] -> alpha-tocotrienol [endoplasmic reticulum]

2083. (reversible)
   alpha-tocotrienol [endoplasmic reticulum] -> alpha-tocotrienol [cytosol]

2084. HMR_6462
   gamma-tocopherol [cytosol] -> gamma-tocopherol [extracellular]

2085. (reversible)
   gamma-tocopherol [extracellular] -> gamma-tocopherol [cytosol]

2086. HMR_6463
   gamma-tocopherol [cytosol] -> gamma-tocopherol [endoplasmic reticulum]

2087. (reversible)
   gamma-tocopherol [endoplasmic reticulum] -> gamma-tocopherol [cytosol]

2088. HMR_6474
   alpha-tocopherol [cytosol] -> alpha-tocopherol [extracellular]
   Genes: NPC1L1 and SCARB1

2089. (reversible)
   alpha-tocopherol [extracellular] -> alpha-tocopherol [cytosol]
   Genes: NPC1L1 and SCARB1

2090. HMR_6475
   alpha-tocopherol [cytosol] -> alpha-tocopherol [endoplasmic reticulum]

2091. (reversible)
   alpha-tocopherol [endoplasmic reticulum] -> alpha-tocopherol [cytosol]

2092. HMR_6516
   hydrogen-cyanide [cytosol] -> hydrogen-cyanide [extracellular]

2093. (reversible)
   hydrogen-cyanide [extracellular] -> hydrogen-cyanide [cytosol]

2094. HMR_6732
   dopamine [cytosol] -> dopamine [extracellular]
   Genes: SLC29A4

2095. HMR_6733
   dopamine [extracellular] + 2 Na+ [extracellular] -> dopamine [cytosol] + 2 Na+ [cytosol]
   Genes: SLC6A3

2096. HMR_7636
   2 ATP [cytosol] + 3 dopamine [cytosol] + 2 H2O [cytosol] -> 2 ADP [cytosol] + 3 dopamine [extracellular] + 2 Pi [cytosol]
   Genes: SLC18A2

2097. HMR 9614
   dopamine [extracellular] + Na+ [extracellular] -> dopamine [cytosol] + Na+ [cytosol]
   Genes: SLC6A3

2098. Secretion of Dopamine via Secretory Vesicle (ATP Driven), EC 2.1.1.6
   ATP [cytosol] + dopamine [cytosol] + H2O [cytosol] -> ADP [cytosol] + dopamine [extracellular] + H+ [cytosol] + Pi [cytosol]
   Genes: SLC18A2

2099. Dopa Transport by Ent4
   dopamine [extracellular] + H+ [extracellular] -> dopamine [cytosol] + H+ [cytosol]
   Genes: SLC29A4

2100. Dopa Transport by Ent4 (reversible)
   dopamine [cytosol] + H+ [cytosol] -> dopamine [extracellular] + H+ [extracellular]
   Genes: SLC29A4

2101. (reversible)
   dopamine [extracellular] -> dopamine [cytosol]
   Genes: SLC29A4

2102. HMR_7631
   Ca2+ [cytosol] + K+ [cytosol] + 4 Na+ [extracellular] -> Ca2+ [extracellular] + K+ [extracellular] + 4 Na+ [cytosol]
   Genes: SLC24A1

2103. Na+/Ca2+-NH4+ Antiport
   Ca2+ [extracellular] + 4 Na+ [cytosol] + NH4+ [extracellular] -> Ca2+ [cytosol] + 4 Na+ [extracellular] + NH4+ [cytosol]
   Genes: SLC24A1

2104. HMR_7632
   Ca2+ [cytosol] + 4 Na+ [extracellular] + NH3 [cytosol] -> Ca2+ [extracellular] + 4 Na+ [cytosol] + NH3 [extracellular]
   Genes: SLC24A1

2105. Na+/Ca2+-NH4+ Antiport (reversible)
   Ca2+ [cytosol] + 4 Na+ [extracellular] + NH4+ [cytosol] -> Ca2+ [extracellular] + 4 Na+ [cytosol] + NH4+ [extracellular]
   Genes: SLC24A1

2106. (arm)
   ATP + 2 Ca2+ + H2O -> pmet_HMR_7629  (cytosol)
   Genes: ATP2C1 or ATP2B4 or ATP2B1 or ATP2A3 or ATP2B2 or ATP2A2 or ATP2A1

2107. (No1)
   pmet_HMR_7629 [cytosol] + 2.1368e-06 prot_P98194 [extracellular] -> ADP [cytosol] + 2 Ca2+ [extracellular] + Pi [cytosol]
   Genes: ATP2C1

2108. (No2)
   pmet_HMR_7629 [cytosol] + 2.1368e-06 prot_P23634 [extracellular] -> ADP [cytosol] + 2 Ca2+ [extracellular] + Pi [cytosol]
   Genes: ATP2B4

2109. (No3)
   pmet_HMR_7629 [cytosol] + 2.1368e-06 prot_P20020 [extracellular] -> ADP [cytosol] + 2 Ca2+ [extracellular] + Pi [cytosol]
   Genes: ATP2B1

2110. (No4)
   pmet_HMR_7629 [cytosol] + 2.1368e-06 prot_Q93084 [extracellular] -> ADP [cytosol] + 2 Ca2+ [extracellular] + Pi [cytosol]
   Genes: ATP2A3

2111. (No5)
   pmet_HMR_7629 [cytosol] + 2.1368e-06 prot_Q01814 [extracellular] -> ADP [cytosol] + 2 Ca2+ [extracellular] + Pi [cytosol]
   Genes: ATP2B2

2112. (No6)
   pmet_HMR_7629 [cytosol] + 2.1368e-06 prot_P16615 [extracellular] -> ADP [cytosol] + 2 Ca2+ [extracellular] + Pi [cytosol]
   Genes: ATP2A2

2113. (No7)
   pmet_HMR_7629 [cytosol] + 2.1368e-06 prot_O14983 [extracellular] -> ADP [cytosol] + 2 Ca2+ [extracellular] + Pi [cytosol]
   Genes: ATP2A1

2114. Ca ATPase (arm)
   ATP + Ca2+ + H2O -> pmet_CAATPS  (cytosol)
   Genes: ATP2B4 or ATP2B1 or ATP2B2

2115. Ca ATPase (No1)
   1.8643e-06 prot_P23634 [extracellular] + pmet_CAATPS [cytosol] -> ADP [cytosol] + Ca2+ [extracellular] + H+ [extracellular] + Pi [cytosol]
   Genes: ATP2B4

2116. Ca ATPase (No2)
   1.8643e-06 prot_P20020 [extracellular] + pmet_CAATPS [cytosol] -> ADP [cytosol] + Ca2+ [extracellular] + H+ [extracellular] + Pi [cytosol]
   Genes: ATP2B1

2117. Ca ATPase (No3)
   1.8643e-06 prot_Q01814 [extracellular] + pmet_CAATPS [cytosol] -> ADP [cytosol] + Ca2+ [extracellular] + H+ [extracellular] + Pi [cytosol]
   Genes: ATP2B2

2118. HMR_7635
   3 adrenaline [cytosol] + 2 ATP [cytosol] + 2 H2O [cytosol] -> 2 ADP [cytosol] + 3 adrenaline [extracellular] + 2 Pi [cytosol]
   Genes: SLC18A2

2119. (reversible)
   adrenaline [extracellular] -> adrenaline [cytosol]
   Genes: SLC29A4

2120. HMR_9192
   adrenaline [cytosol] -> adrenaline [extracellular]
   Genes: SLC29A4

2121. Adrenaline Secretion via Secretory Vesicle (ATP Driven)
   adrenaline [cytosol] + ATP [cytosol] + H2O [cytosol] -> ADP [cytosol] + adrenaline [extracellular] + H+ [cytosol] + Pi [cytosol]
   Genes: SLC18A2

2122. HMR_7690
   PNP [cytosol] -> PNP [extracellular]

2123. (reversible)
   PNP [extracellular] -> PNP [cytosol]

2124. HMR_7691
   ATP [cytosol] + cAMP [cytosol] + H2O [cytosol] -> ADP [cytosol] + cAMP [extracellular] + Pi [cytosol]
   Genes: ABCC5 or ABCC4

2125. HMR_7692
   ATP [cytosol] + cGMP [cytosol] + H2O [cytosol] -> ADP [cytosol] + cGMP [extracellular] + Pi [cytosol]
   Genes: ABCC5 or ABCC4

2126. HMR_7735
   heme [cytosol] -> heme [extracellular]
   Genes: SLC46A1

2127. (reversible)
   heme [extracellular] -> heme [cytosol]
   Genes: SLC46A1

2128. HMR_4760
   heme [cytosol] -> heme [mitochondria]
   Genes: ABCB6

2129. (reversible)
   heme [mitochondria] -> heme [cytosol]
   Genes: ABCB6

2130. Heme Transport by ABCg2
   ATP [cytosol] + H2O [cytosol] + heme [cytosol] -> ADP [cytosol] + H+ [cytosol] + heme [extracellular] + Pi [cytosol]
   Genes: ABCG2

2131. HMR_7896
   ethanolamine [cytosol] -> ethanolamine [extracellular]

2132. (reversible)
   ethanolamine [extracellular] -> ethanolamine [cytosol]

2133. HMR 7898
   ITP [cytosol] -> ITP [extracellular]

2134. (reversible)
   ITP [extracellular] -> ITP [cytosol]

2135. HMR 7900
   dITP [cytosol] -> dITP [extracellular]

2136. (reversible)
   dITP [extracellular] -> dITP [cytosol]

2137. HMR_7967
   androsterone-glucuronide [cytosol] + ATP [cytosol] + H2O [cytosol] -> ADP [cytosol] + androsterone-glucuronide [extracellular] + Pi [cytosol]
   Genes: ABCC1

2138. HMR_7982
   ATP [cytosol] + etiocholan-3alpha-ol-17-one 3-glucuronide [cytosol] + H2O [cytosol] -> ADP [cytosol] + etiocholan-3alpha-ol-17-one 3-glucuronide [extracellular] + Pi [cytosol]
   Genes: ABCC1

2139. HMR_7986
   16-glucuronide-estriol [cytosol] + ATP [cytosol] + H2O [cytosol] -> 16-glucuronide-estriol [extracellular] + ADP [cytosol] + Pi [cytosol]
   Genes: ABCC1

2140. HMR_7990
   5alpha-dihydrotestosterone-glucuronide [cytosol] + ATP [cytosol] + H2O [cytosol] -> 5alpha-dihydrotestosterone-glucuronide [extracellular] + ADP [cytosol] + Pi [cytosol]
   Genes: ABCC1

2141. HMR_7997
   25-hydroxyvitamin D2 [cytosol] -> 25-hydroxyvitamin D2 [extracellular]

2142. (reversible)
   25-hydroxyvitamin D2 [extracellular] -> 25-hydroxyvitamin D2 [cytosol]

2143. HMR_7998
   25-hydroxyvitamin D2 [cytosol] -> 25-hydroxyvitamin D2 [mitochondria]

2144. (reversible)
   25-hydroxyvitamin D2 [mitochondria] -> 25-hydroxyvitamin D2 [cytosol]

2145. HMR_8080
   3,4-dihydroxyphenylethyleneglycol [cytosol] -> 3,4-dihydroxyphenylethyleneglycol [extracellular]

2146. (reversible)
   3,4-dihydroxyphenylethyleneglycol [extracellular] -> 3,4-dihydroxyphenylethyleneglycol [cytosol]

2147. HMR_8214
   digalactosylceramidesulfate [cytosol] -> digalactosylceramidesulfate [extracellular]

2148. (reversible)
   digalactosylceramidesulfate [extracellular] -> digalactosylceramidesulfate [cytosol]

2149. Extracellular Transport of Digalactosylceramidesulfate, Active Transport, EC 3.6.3.44
   ATP [cytosol] + digalactosylceramidesulfate [cytosol] + H2O [cytosol] -> ADP [cytosol] + digalactosylceramidesulfate [extracellular] + H+ [cytosol] + Pi [cytosol]
   Genes: ABCC1

2150. HMR_8225
   acetyl-CoA [cytosol] -> acetyl-CoA [Golgi apparatus]
   Genes: SLC33A1

2151. (reversible)
   acetyl-CoA [Golgi apparatus] -> acetyl-CoA [cytosol]
   Genes: SLC33A1

2152. Acetyl Coenzyme A Transport
   acetyl-CoA [cytosol] -> acetyl-CoA [endoplasmic reticulum]
   Genes: SLC33A1

2153. Acetyl Coenzyme A Transport (reversible)
   acetyl-CoA [endoplasmic reticulum] -> acetyl-CoA [cytosol]
   Genes: SLC33A1

2154. HMR_8340
   L-arabinose [cytosol] -> L-arabinose [extracellular]

2155. (reversible)
   L-arabinose [extracellular] -> L-arabinose [cytosol]

2156. HMR 8374
   chitin-component [cytosol] -> chitin-component [extracellular]

2157. (reversible)
   chitin-component [extracellular] -> chitin-component [cytosol]

2158. HMR 8567
   maltodecaose [cytosol] -> maltodecaose [extracellular]

2159. (reversible)
   maltodecaose [extracellular] -> maltodecaose [cytosol]

2160. HMR_8586
   maltose [cytosol] -> maltose [extracellular]
   Genes: SLC2A3

2161. (reversible)
   maltose [extracellular] -> maltose [cytosol]
   Genes: SLC2A3

2162. HMR_8633
   ATP [cytosol] + bilirubin-monoglucuronoside [cytosol] + H2O [cytosol] -> ADP [cytosol] + bilirubin-monoglucuronoside [extracellular] + Pi [cytosol]
   Genes: ABCC1

2163. HMR_8636
   cytosine [cytosol] -> cytosine [extracellular]
   Genes: SLC29A2

2164. (reversible)
   cytosine [extracellular] -> cytosine [cytosol]
   Genes: SLC29A2

2165. HMR_8676
   L-carnitine [cytosol] -> L-carnitine [extracellular]
   Genes: SLC22A5

2166. HMR_8677
   L-carnitine [extracellular] + Na+ [extracellular] -> L-carnitine [cytosol] + Na+ [cytosol]
   Genes: SLC22A5

2167. HMR_2590
   L-carnitine [cytosol] -> L-carnitine [mitochondria]
   Genes: SLC25A20 or SLC22A5

2168. Transport of Hexadecenoate (N-C16:1) via Carnitine Antiport, Mitochondrial, EC 2.7.1.91
   L-carnitine [mitochondria] + palmitolate [cytosol] -> L-carnitine [cytosol] + palmitolate [mitochondria]

2169. HMR_3026
   L-carnitine [cytosol] -> L-carnitine [peroxisome]
   Genes: SLC22A5

2170. (reversible)
   L-carnitine [peroxisome] -> L-carnitine [cytosol]
   Genes: SLC22A5

2171. HMR_2777
   L-carnitine [cytosol] -> L-carnitine [endoplasmic reticulum]
   Genes: SLC22A5

2172. (reversible)
   L-carnitine [endoplasmic reticulum] -> L-carnitine [cytosol]
   Genes: SLC22A5

2173. Transport of Hexadecenoate (N-C16:1) via Carnitine Antiport, Mitochondrial (reversible), EC 2.7.1.91
   L-carnitine [cytosol] + palmitolate [mitochondria] -> L-carnitine [mitochondria] + palmitolate [cytosol]

2174. (reversible) (arm)
   butyryl-CoA [cytosol] + L-carnitine [mitochondria] -> pmet_HMR_0158_REV [cytosol]
   Genes: ELOVL5 or TAFAZZIN or LPCAT3 or LPGAT1 or MBOAT7 or ESCO1 or OXSM or AGPAT3 or SLC33A1 or ELOVL6 or ESCO2 or LPCAT4 or HYAL3

2175. (reversible) (No1)
   1.8519e-05 prot_Q9NYP7 [extracellular] + pmet_HMR_0158_REV [cytosol] -> butyryl-CoA [mitochondria] + L-carnitine [cytosol]
   Genes: ELOVL5

2176. (arm)
   butyryl-CoA [mitochondria] + L-carnitine [cytosol] -> pmet_HMR_0158 [mitochondria]
   Genes: ELOVL5 or TAFAZZIN or LPCAT3 or LPGAT1 or MBOAT7 or ESCO1 or OXSM or AGPAT3 or SLC33A1 or ELOVL6 or ESCO2 or LPCAT4 or HYAL3

2177. (No1)
   1.8519e-05 prot_Q9NYP7 [extracellular] + pmet_HMR_0158 [mitochondria] -> butyryl-CoA [cytosol] + L-carnitine [mitochondria]
   Genes: ELOVL5

2178. (No2)
   pmet_HMR_0158 [mitochondria] + 5.0413e-07 prot_Q16635 [extracellular] -> butyryl-CoA [cytosol] + L-carnitine [mitochondria]
   Genes: TAFAZZIN

2179. (No3)
   0.00038389 prot_Q6P1A2 [extracellular] + pmet_HMR_0158 [mitochondria] -> butyryl-CoA [cytosol] + L-carnitine [mitochondria]
   Genes: LPCAT3

2180. (No4)
   1.8519e-05 prot_Q92604 [extracellular] + pmet_HMR_0158 [mitochondria] -> butyryl-CoA [cytosol] + L-carnitine [mitochondria]
   Genes: LPGAT1

2181. (No5)
   1.8519e-05 prot_Q96N66 [extracellular] + pmet_HMR_0158 [mitochondria] -> butyryl-CoA [cytosol] + L-carnitine [mitochondria]
   Genes: MBOAT7

2182. (No6)
   1.8519e-05 prot_Q5FWF5 [extracellular] + pmet_HMR_0158 [mitochondria] -> butyryl-CoA [cytosol] + L-carnitine [mitochondria]
   Genes: ESCO1

2183. (No7)
   5.0413e-07 prot_Q9NWU1 [extracellular] + pmet_HMR_0158 [mitochondria] -> butyryl-CoA [cytosol] + L-carnitine [mitochondria]
   Genes: OXSM

2184. (No8)
   1.8519e-05 prot_Q9NRZ7 [extracellular] + pmet_HMR_0158 [mitochondria] -> butyryl-CoA [cytosol] + L-carnitine [mitochondria]
   Genes: AGPAT3

2185. (No9)
   pmet_HMR_0158 [mitochondria] + 5.0413e-07 prot_O00400 [extracellular] -> butyryl-CoA [cytosol] + L-carnitine [mitochondria]
   Genes: SLC33A1

2186. (No10)
   1.8519e-05 prot_Q9H5J4 [extracellular] + pmet_HMR_0158 [mitochondria] -> butyryl-CoA [cytosol] + L-carnitine [mitochondria]
   Genes: ELOVL6

2187. (No11)
   1.8519e-05 prot_Q56NI9 [extracellular] + pmet_HMR_0158 [mitochondria] -> butyryl-CoA [cytosol] + L-carnitine [mitochondria]
   Genes: ESCO2

2188. (No12)
   0.00038389 prot_Q643R3 [extracellular] + pmet_HMR_0158 [mitochondria] -> butyryl-CoA [cytosol] + L-carnitine [mitochondria]
   Genes: LPCAT4

2189. (No13)
   2.0966e-06 prot_O43820 [extracellular] + pmet_HMR_0158 [mitochondria] -> butyryl-CoA [cytosol] + L-carnitine [mitochondria]
   Genes: HYAL3

2190. (reversible) (No2)
   5.0413e-07 prot_Q16635 [extracellular] + pmet_HMR_0158_REV [cytosol] -> butyryl-CoA [mitochondria] + L-carnitine [cytosol]
   Genes: TAFAZZIN

2191. (reversible) (No3)
   0.00038389 prot_Q6P1A2 [extracellular] + pmet_HMR_0158_REV [cytosol] -> butyryl-CoA [mitochondria] + L-carnitine [cytosol]
   Genes: LPCAT3

2192. (reversible) (No4)
   1.8519e-05 prot_Q92604 [extracellular] + pmet_HMR_0158_REV [cytosol] -> butyryl-CoA [mitochondria] + L-carnitine [cytosol]
   Genes: LPGAT1

2193. (reversible) (No5)
   1.8519e-05 prot_Q96N66 [extracellular] + pmet_HMR_0158_REV [cytosol] -> butyryl-CoA [mitochondria] + L-carnitine [cytosol]
   Genes: MBOAT7

2194. (reversible) (No6)
   1.8519e-05 prot_Q5FWF5 [extracellular] + pmet_HMR_0158_REV [cytosol] -> butyryl-CoA [mitochondria] + L-carnitine [cytosol]
   Genes: ESCO1

2195. (reversible) (No7)
   5.0413e-07 prot_Q9NWU1 [extracellular] + pmet_HMR_0158_REV [cytosol] -> butyryl-CoA [mitochondria] + L-carnitine [cytosol]
   Genes: OXSM

2196. (reversible) (No8)
   1.8519e-05 prot_Q9NRZ7 [extracellular] + pmet_HMR_0158_REV [cytosol] -> butyryl-CoA [mitochondria] + L-carnitine [cytosol]
   Genes: AGPAT3

2197. (reversible) (No9)
   5.0413e-07 prot_O00400 [extracellular] + pmet_HMR_0158_REV [cytosol] -> butyryl-CoA [mitochondria] + L-carnitine [cytosol]
   Genes: SLC33A1

2198. (reversible) (No10)
   1.8519e-05 prot_Q9H5J4 [extracellular] + pmet_HMR_0158_REV [cytosol] -> butyryl-CoA [mitochondria] + L-carnitine [cytosol]
   Genes: ELOVL6

2199. (reversible) (No11)
   1.8519e-05 prot_Q56NI9 [extracellular] + pmet_HMR_0158_REV [cytosol] -> butyryl-CoA [mitochondria] + L-carnitine [cytosol]
   Genes: ESCO2

2200. (reversible) (No12)
   0.00038389 prot_Q643R3 [extracellular] + pmet_HMR_0158_REV [cytosol] -> butyryl-CoA [mitochondria] + L-carnitine [cytosol]
   Genes: LPCAT4

2201. (reversible) (No13)
   2.0966e-06 prot_O43820 [extracellular] + pmet_HMR_0158_REV [cytosol] -> butyryl-CoA [mitochondria] + L-carnitine [cytosol]
   Genes: HYAL3

2202. (reversible)
   L-carnitine [extracellular] -> L-carnitine [cytosol]
   Genes: SLC22A5

2203. HMR_8846
   dehydroascorbic acid [cytosol] -> dehydroascorbic acid [extracellular]
   Genes: SLC2A3 or SLC2A1

2204. (reversible)
   dehydroascorbic acid [extracellular] -> dehydroascorbic acid [cytosol]
   Genes: SLC2A3 or SLC2A1

2205. HMR_8850
   ATP [cytosol] + H2O [cytosol] + testosterone glucuronide [cytosol] -> ADP [cytosol] + Pi [cytosol] + testosterone glucuronide [extracellular]
   Genes: ABCC1

2206. HMR_8854
   thromboxane A2 [cytosol] -> thromboxane A2 [extracellular]

2207. (reversible)
   thromboxane A2 [extracellular] -> thromboxane A2 [cytosol]

2208. HMR_8865
   16-hydroxyhexadecanoic acid [cytosol] -> 16-hydroxyhexadecanoic acid [extracellular]

2209. (reversible)
   16-hydroxyhexadecanoic acid [extracellular] -> 16-hydroxyhexadecanoic acid [cytosol]

2210. HMR_8867
   D-xylose [cytosol] -> D-xylose [extracellular]
   Genes: SLC2A3

2211. (reversible)
   D-xylose [extracellular] -> D-xylose [cytosol]
   Genes: SLC2A3

2212. HMR_8878
   globoside [cytosol] -> globoside [extracellular]

2213. (reversible)
   globoside [extracellular] -> globoside [cytosol]

2214. HMR_8931
   progesterone [cytosol] -> progesterone [extracellular]

2215. (reversible)
   progesterone [extracellular] -> progesterone [cytosol]

2216. HMR_9173
   XTP [cytosol] -> XTP [extracellular]

2217. (reversible)
   XTP [extracellular] -> XTP [cytosol]

2218. HMR 9178
   etiocholanolone [cytosol] -> etiocholanolone [extracellular]

2219. (reversible)
   etiocholanolone [extracellular] -> etiocholanolone [cytosol]

2220. HMR 9177
   etiocholanolone [cytosol] -> etiocholanolone [endoplasmic reticulum]

2221. (reversible)
   etiocholanolone [endoplasmic reticulum] -> etiocholanolone [cytosol]

2222. HMR_9183
   ADP-glucose [cytosol] -> ADP-glucose [extracellular]

2223. (reversible)
   ADP-glucose [extracellular] -> ADP-glucose [cytosol]

2224. HMR 9184
   ADP-mannose [cytosol] -> ADP-mannose [extracellular]

2225. (reversible)
   ADP-mannose [extracellular] -> ADP-mannose [cytosol]

2226. HMR 9188
   hyodeoxycholate [cytosol] -> hyodeoxycholate [extracellular]

2227. (reversible)
   hyodeoxycholate [extracellular] -> hyodeoxycholate [cytosol]

2228. HMR_9650
   coproporphyrin III [cytosol] -> coproporphyrin III [extracellular]

2229. (reversible)
   coproporphyrin III [extracellular] -> coproporphyrin III [cytosol]

2230. Transport by Atb Binding Cassette Transporter ABCc2 into Extracellular Space
   ATP [cytosol] + coproporphyrin III [cytosol] + H2O [cytosol] -> ADP [cytosol] + coproporphyrin III [extracellular] + H+ [cytosol] + Pi [cytosol]
   Genes: ABCB6

2231. HMR_9731
   glycophosphatidylinositol-(GPI)-anchored-protein-precursor [cytosol] -> glycophosphatidylinositol-(GPI)-anchored-protein-precursor [extracellular]

2232. (reversible)
   glycophosphatidylinositol-(GPI)-anchored-protein-precursor [extracellular] -> glycophosphatidylinositol-(GPI)-anchored-protein-precursor [cytosol]

2233. (reversible)
   glycophosphatidylinositol-(GPI)-anchored-protein-precursor [cytosol] -> glycophosphatidylinositol-(GPI)-anchored-protein-precursor [endoplasmic reticulum]

2234. HMR_9732
   glycophosphatidylinositol-(GPI)-anchored-protein-precursor [endoplasmic reticulum] -> glycophosphatidylinositol-(GPI)-anchored-protein-precursor [cytosol]

2235. HMR_4312
   D-glucitol [cytosol] -> D-glucitol [extracellular]
   Genes: ARCN1 or COPE or COPA or COPB1 or COPG2 or COPG1 or COPB2

2236. (reversible)
   D-glucitol [extracellular] -> D-glucitol [cytosol]
   Genes: ARCN1 or COPE or COPA or COPB1 or COPG2 or COPG1 or COPB2

2237. HMR_0169
   hexanoyl-CoA [cytosol] -> hexanoyl-CoA [mitochondria]
   Genes: DBI

2238. (reversible)
   hexanoyl-CoA [mitochondria] -> hexanoyl-CoA [cytosol]
   Genes: DBI

2239. HMR 0962
   5(S)-HPETE [cytosol] -> 5(S)-HPETE [mitochondria]

2240. (reversible)
   5(S)-HPETE [mitochondria] -> 5(S)-HPETE [cytosol]

2241. HMR_1187
   5-oxo-(6E)-12-epi-LTB4 [cytosol] -> 5-oxo-(6E)-12-epi-LTB4 [mitochondria]

2242. (reversible)
   5-oxo-(6E)-12-epi-LTB4 [mitochondria] -> 5-oxo-(6E)-12-epi-LTB4 [cytosol]

2243. HMR_1188
   5-oxo-(6E)-12-epi-LTB4 [cytosol] -> 5-oxo-(6E)-12-epi-LTB4 [peroxisome]

2244. (reversible)
   5-oxo-(6E)-12-epi-LTB4 [peroxisome] -> 5-oxo-(6E)-12-epi-LTB4 [cytosol]

2245. HMR 1243
   20-COOH-10,11-dihydro-LTB4 [cytosol] -> 20-COOH-10,11-dihydro-LTB4 [mitochondria]

2246. (reversible)
   20-COOH-10,11-dihydro-LTB4 [mitochondria] -> 20-COOH-10,11-dihydro-LTB4 [cytosol]

2247. HMR 1242
   20-COOH-10,11-dihydro-LTB4 [cytosol] -> 20-COOH-10,11-dihydro-LTB4 [peroxisome]

2248. (reversible)
   20-COOH-10,11-dihydro-LTB4 [peroxisome] -> 20-COOH-10,11-dihydro-LTB4 [cytosol]

2249. HMR_3762
   2-methyl-3-oxopropanoate [cytosol] -> 2-methyl-3-oxopropanoate [mitochondria]

2250. (reversible)
   2-methyl-3-oxopropanoate [mitochondria] -> 2-methyl-3-oxopropanoate [cytosol]

2251. HMR_3818
   L-glutamate 5-semialdehyde [cytosol] -> L-glutamate 5-semialdehyde [mitochondria]

2252. (reversible)
   L-glutamate 5-semialdehyde [mitochondria] -> L-glutamate 5-semialdehyde [cytosol]

2253. HMR 4266
   nicotinamide D-ribonucleotide [cytosol] -> nicotinamide D-ribonucleotide [mitochondria]

2254. (reversible)
   nicotinamide D-ribonucleotide [mitochondria] -> nicotinamide D-ribonucleotide [cytosol]

2255. HMR_8789
   nicotinamide D-ribonucleotide [cytosol] -> nicotinamide D-ribonucleotide [nucleus]

2256. (reversible)
   nicotinamide D-ribonucleotide [nucleus] -> nicotinamide D-ribonucleotide [cytosol]

2257. HMR_4720
   pantetheine [cytosol] -> pantetheine [mitochondria]

2258. (reversible)
   pantetheine [mitochondria] -> pantetheine [cytosol]

2259. HMR_4729
   N-pantothenoylcysteine [cytosol] -> N-pantothenoylcysteine [mitochondria]

2260. (reversible)
   N-pantothenoylcysteine [mitochondria] -> N-pantothenoylcysteine [cytosol]

2261. HMR_4743
   5-aminolevulinate [cytosol] -> 5-aminolevulinate [mitochondria]

2262. (reversible)
   5-aminolevulinate [mitochondria] -> 5-aminolevulinate [cytosol]

2263. HMR 4756
   protoporphyrin [cytosol] -> protoporphyrin [mitochondria]
   Genes: ABCB6

2264. (reversible)
   protoporphyrin [mitochondria] -> protoporphyrin [cytosol]
   Genes: ABCB6

2265. Transport by ABCg2 into Extracellular Space, EC 3.6.3.44
   ATP [cytosol] + H2O [cytosol] + protoporphyrin [cytosol] -> ADP [cytosol] + H+ [cytosol] + Pi [cytosol] + protoporphyrin [extracellular]
   Genes: ABCG2

2266. HMR_5046
   cholesterol [lysosome] -> cholesterol [mitochondria]
   Genes: STARD3

2267. (reversible)
   cholesterol [mitochondria] -> cholesterol [lysosome]
   Genes: STARD3

2268. (reversible)
   cholesterol [lysosome] -> cholesterol [cytosol]
   Genes: HDLBP or NPC1

2269. HMR_1917
   cholesterol [cytosol] -> cholesterol [lysosome]
   Genes: HDLBP or NPC1

2270. HMR 1916
   cholesterol [cytosol] -> cholesterol [Golgi apparatus]
   Genes: HDLBP or NPC1

2271. (reversible)
   cholesterol [Golgi apparatus] -> cholesterol [cytosol]
   Genes: HDLBP or NPC1

2272. HMR_5227
   apocytochrome-C [cytosol] -> apocytochrome-C [mitochondria]

2273. (reversible)
   apocytochrome-C [mitochondria] -> apocytochrome-C [cytosol]

2274. HMR_5348
   2-oxobutyrate [cytosol] + H+ [cytosol] -> 2-oxobutyrate [mitochondria] + H+ [mitochondria]
   Genes: SLC16A6 or SLC16A7 or SLC16A3 or SLC16A1

2275. HMR_5349
   2-oxobutyrate [mitochondria] + H+ [inner mitochondria] -> 2-oxobutyrate [cytosol] + H+ [mitochondria]
   Genes: SLC16A6 or SLC16A7 or SLC16A3 or SLC16A1

2276. Transport by Monocarboxylate Transporter-2 into Extracellular Space (reversible)
   2-oxobutyrate [cytosol] + H+ [cytosol] -> H+ [extracellular] + 2-oxobutyrate [extracellular]
   Genes: SLC16A7

2277. Transport by Monocarboxylate Transporter-2 into Extracellular Space
   H+ [extracellular] + 2-oxobutyrate [extracellular] -> 2-oxobutyrate [cytosol] + H+ [cytosol]
   Genes: SLC16A7

2278. HMR_6332
   ATP [mitochondria] + dADP [cytosol] -> ATP [cytosol] + dADP [mitochondria]
   Genes: SLC25A19

2279. HMR_7804
   dADP [mitochondria] + dCDP [cytosol] -> dADP [cytosol] + dCDP [mitochondria]
   Genes: SLC25A19

2280. HMR_6335
   ADP [mitochondria] + dADP [cytosol] -> ADP [cytosol] + dADP [mitochondria]
   Genes: SLC25A19

2281. HMR_7806
   dADP [mitochondria] + dGDP [cytosol] -> dADP [cytosol] + dGDP [mitochondria]
   Genes: SLC25A19

2282. HMR_7812
   dADP [cytosol] + dUDP [mitochondria] -> dADP [mitochondria] + dUDP [cytosol]
   Genes: SLC25A19

2283. HMR_7831
   dADP [mitochondria] + dUTP [cytosol] -> dADP [cytosol] + dUTP [mitochondria]
   Genes: SLC25A19

2284. HMR_7820
   dADP [cytosol] + dTDP [mitochondria] -> dADP [mitochondria] + dTDP [cytosol]
   Genes: SLC25A19

2285. HMR_7838
   dADP [mitochondria] + dTTP [cytosol] -> dADP [cytosol] + dTTP [mitochondria]
   Genes: SLC25A19

Subsystem: Transport reactions